One subsystem of EMBL GEMs Prevotella denticola F0289, a genome-scale metabolic model of Prevotella denticola F0289: 3 reactions and 3 genes.
The model file names no subsystems; reactions are grouped by the subsystem or pathway that their identifiers have in BiGG, VMH, KEGG or MetaCyc, so a group may be only a fragment of its pathway.

1. Beta-glucosidase, EC 3.2.1.74
   H2O + Cellobiose => 2 D-Glucose  (cytosol)
   Genes: WP_013671839.1

2. Alpha glucosidase, EC 3.2.1.20
   H2O + Maltose => 2 D-Glucose  (cytosol)
   Genes: WP_013671767.1

3. Alpha,alpha-trehalase, EC 3.2.1.28
   H2O + Trehalose => 2 D-Glucose  (extracellular space)
   Genes: WP_013671073.1

Genes: WP_013671839.1, WP_013671767.1, WP_013671073.1

Subsystem: Starch and sucrose metabolism